AGORA2 Escherichia coli BCE007 MS 11: Starch and sucrose metabolism
Organism: Escherichia coli BCE007 MS 11
27 reactions and 34 genes.

1. 1,4-beta-D-Glucan glucohydrolase (BGLA), EC 3.2.1.21
   cellobiose + H2O → 2 D-glucose  (cytosol)
   Genes: WP_000871505.1

2. beta-glucosidase (methyl-alpha-D-glucoside) (MADGBG), EC 3.2.1.21
   H2O + alpha-Methyl-D-glucoside ⇌ D-glucose + methanol  (cytosol)
   Genes: WP_000871505.1

3. beta-glucosidase (MBDGBG), EC 3.2.1.21
   H2O + beta-Methylglucoside ⇌ D-glucose + methanol  (cytosol)
   Genes: WP_000871505.1

4. Maltose phosphorylase (MLTP4), EC 2.4.1.8
   Maltose + phosphate ⇌ beta D-Glucose 1-phosphate + D-glucose  (cytosol)
   Genes: ECBCE007MS11_RS17015 and ECBCE007MS11_RS17015

5. alpha,alpha-Trehalose:orthophosphate beta-D-glucosyltransferase (TREGLUDR2), EC 2.4.1.64
   phosphate + Trehalose ⇌ beta D-Glucose 1-phosphate + D-glucose  (cytosol)
   Genes: ECBCE007MS11_RS17015 and ECBCE007MS11_RS17015

6. Sucrose:sucrose 1F-beta-D-fructosyltransferase (S1FBFRCTSLT)
   2 Sucrose ⇌ 1F-beta-D-Fructosylsucrose + D-glucose  (cytosol)
   Genes: WP_001307697.1 or ECBCE007MS11_RS19135

7. beta-glucoside kinase, cellobiose kinase (CELLBK)
   ATP + cellobiose → 6-Phospho-beta-D-glucosyl-(1,4)-D-glucose + ADP + H+  (cytosol)
   Genes: WP_001116592.1 or ECBCE007MS11_RS18265

8. glycogen synthase (ADPGlc) (GLCS1), EC 2.4.1.21
   ADP alpha-D-glucoside(2-) → ADP + Glycogen + H+  (cytosol)
   Genes: ECBCE007MS11_RS06540

9. glycogen phosphorylase (GLCP)
   Glycogen + phosphate → D-Glucose 1-phosphate  (cytosol)
   Genes: (WP_000081908.1 or ECBCE007MS11_RS06595) or (ECBCE007MS11_RS06545 or WP_000993449.1)

10. 3 phospho D glyceroyl phosphate alpha D glucose 1 phosphate 6 phosphotransferase (G16BPSi)
   3-Phospho-D-glyceroyl phosphate + D-Glucose 1-phosphate → 3-Phospho-D-glycerate + Alpha-D-Glucose 1,6-bisphosphate  (cytosol)
   Genes: ECBCE007MS11_RS04400

11. D Glucose 1 phosphate D glucose 1 phosphate 6 phosphotransferase irreversible (G1PPTi)
   2 D-Glucose 1-phosphate + H+ → Alpha-D-Glucose 1,6-bisphosphate + D-glucose  (cytosol)
   Genes: WP_000037562.1

12. Maltodextrin phosphorylase (maltopentaose) (MLTP1), EC 2.4.1.1
   maltopentaose + phosphate ⇌ D-Glucose 1-phosphate + Maltotetraose  (cytosol)
   Genes: ECBCE007MS11_RS06595 or WP_000081908.1

13. Maltodextrin phosphorylase (maltohexaose) (MLTP2), EC 2.4.1.1
   Maltohexaose + phosphate ⇌ D-Glucose 1-phosphate + maltopentaose  (cytosol)
   Genes: ECBCE007MS11_RS06595 or WP_000081908.1

14. Maltodextrin phosphorylase (maltoheptaose) (MLTP3), EC 2.4.1.1
   maltoheptaose + phosphate ⇌ D-Glucose 1-phosphate + Maltohexaose  (cytosol)
   Genes: WP_000081908.1 or ECBCE007MS11_RS06595

15. Amylomaltase (maltohexaose) (AMALT4), EC 2.4.1.25
   Maltose + Maltohexaose → D-glucose + maltoheptaose  (cytosol)
   Genes: ECBCE007MS11_RS06600

16. Amylomaltase (maltopentaose) (AMALT3), EC 2.4.1.25
   Maltose + maltopentaose → D-glucose + Maltohexaose  (cytosol)
   Genes: ECBCE007MS11_RS06600

17. Amylomaltase (maltotetraose) (AMALT2), EC 2.4.1.25
   Maltose + Maltotetraose → D-glucose + maltopentaose  (cytosol)
   Genes: ECBCE007MS11_RS06600

18. maltose-6-phosphate hydrolase (MALT6PH), EC 3.2.1.122
   H2O + Maltose 6-phosphate → D-Glucose 6-phosphate + D-glucose  (cytosol)
   Genes: ECBCE007MS11_RS05545

19. alpha,alpha-trehalose-phosphate synthase (UDP-forming) (TRE6PS), EC 2.4.1.15
   D-Glucose 6-phosphate + UDPglucose → H+ + alpha,alpha-Trehalose 6-phosphate + UDP  (cytosol)
   Genes: ECBCE007MS11_RS14725

20. trehalose-6-phosphate hydrolase (TRE6PH), EC 3.2.1.93
   H2O + alpha,alpha-Trehalose 6-phosphate → D-Glucose 6-phosphate + D-glucose  (cytosol)
   Genes: ECBCE007MS11_RS02675

21. trehalose-phosphatase (TRE6PP), EC 3.1.3.12
   H2O + alpha,alpha-Trehalose 6-phosphate → phosphate + Trehalose  (cytosol)
   Genes: ECBCE007MS11_RS14720

22. maltose trehalose isomerase (MTI), EC 5.4.99.16
   Trehalose ⇌ Maltose  (cytosol)
   Genes: WP_000073261.1 or ECBCE007MS11_RS09670

23. Amylomaltase (maltotriose) (AMALT1), EC 2.4.1.25
   Maltose + maltotriose → D-glucose + Maltotetraose  (cytosol)
   Genes: ECBCE007MS11_RS06600

24. Alpha-Glucosidase (MALT), EC 3.2.1.20
   H2O + Maltose → 2 D-glucose  (cytosol)
   Genes: (WP_000695470.1 or WP_000380867.1) or ECBCE007MS11_RS22205 or (ECBCE007MS11_RS20185 or WP_000648971.1)

25. maltose O-acetyltransferase (MALTATr), EC 2.3.1.79
   Acetyl-CoA + Maltose ⇌ Acetyl-maltose + CoA  (cytosol)
   Genes: ECBCE007MS11_RS21930 or WP_000102564.1

26. Alpha, Alpha-Trehalase (TREH), EC 3.2.1.28
   H2O + Trehalose → 2 D-glucose  (cytosol)
   Genes: (WP_000934216.1 or WP_000841714.1 or ECBCE007MS11_RS17775) or ECBCE007MS11_RS21185 or (ECBCE007MS11_RS16115 or WP_000945878.1)

27. UDPglucose Pyrophosphohydrolase (UDPGP), EC 3.6.1.45, 3.6.1.8, 3.6.1.9
   H2O + UDPglucose → D-Glucose 1-phosphate + 2 H+ + UMP  (cytosol)
   Genes: ECBCE007MS11_RS21825

Genes: ECBCE007MS11_RS06600, WP_000871505.1, WP_001116592.1, ECBCE007MS11_RS18265, ECBCE007MS11_RS04400, WP_000037562.1, WP_000081908.1, ECBCE007MS11_RS06595, ECBCE007MS11_RS06545, WP_000993449.1, ECBCE007MS11_RS06540, WP_000695470.1, WP_000380867.1, ECBCE007MS11_RS22205, ECBCE007MS11_RS20185, WP_000648971.1, ECBCE007MS11_RS05545, ECBCE007MS11_RS21930, WP_000102564.1, ECBCE007MS11_RS17015, WP_000073261.1, ECBCE007MS11_RS09670, WP_001307697.1, ECBCE007MS11_RS19135, ECBCE007MS11_RS02675, ECBCE007MS11_RS14720, ECBCE007MS11_RS14725, WP_000934216.1, WP_000841714.1, ECBCE007MS11_RS17775, ECBCE007MS11_RS21185, ECBCE007MS11_RS16115, WP_000945878.1, ECBCE007MS11_RS21825